Valine, leucine and isoleucine degradation in an organism or community that the file does not name
Subsystem of SRR9221975.asm1 (Gibbons-Lab/2021_microbiome_course_data), a genome-scale metabolic model of an organism or community that the file does not name. It holds 5 reactions and 2 genes.
The model file names no subsystems; reactions are grouped by the subsystem or pathway that their identifiers have in BiGG, VMH, KEGG or MetaCyc, so a group may be only a fragment of its pathway.

1. Methylcrotonoyl-CoA carboxylase, EC 6.4.1.4
   3-Methylbut-2-enoyl-CoA + ATP + Bicarbonate → 3-Methylglutaconyl-CoA + ADP + H+ + Phosphate  (cytosol)
   Genes: k79_132_109

2. Methylglutaconyl-CoA hydratase, EC 4.2.1.18
   3-Methylglutaconyl-CoA + H2O ⇌ Hydroxymethylglutaryl CoA  (cytosol)

3. 2-oxoisovalerate dehydrogenase (acylating; 4-methyl-2-oxopentaoate), EC 1.2.1.25
   4-Methyl-2-oxopentanoate + CoA + NAD+ ⇌ CO2 + Isovaleryl-CoA + NADH  (cytosol)
   Genes: k79_132_63

4. 2-oxoisovalerate dehydrogenase (acylating; 3-methyl-2-oxobutanoate), EC 1.2.1.25
   3-Methyl-2-oxobutanoate + CoA + NAD+ → CO2 + Isobutyryl-CoA + NADH  (cytosol)
   Genes: k79_132_63

5. 2-oxoisovalerate dehydrogenase (acylating; 3-methyl-2-oxopentanoate), EC 1.2.1.25
   (S)-3-Methyl-2-oxopentanoate + CoA + NAD+ → 2-Methylbutanoyl-CoA + CO2 + NADH  (cytosol)
   Genes: k79_132_63

Genes: k79_132_109, k79_132_63